One subsystem of Path2Models BMID000000141211, a genome-scale metabolic model of Staphylococcus lugdunensis (strain HKU09-01): 73 reactions and 73 genes.
The model assigns no subsystems; reactions are grouped by the KEGG pathway of their KEGG reaction, so a group may be only a fragment of its pathway. Arrows are two-way because the pipeline did not curate directions.

1. ATP:UMP phosphotransferase, EC 2.7.4.14, 2.7.4.22, 2.7.4.25, 2.7.4.4
   UDP + ADP <-> ATP + UMP(2-)  (intracellular)
   Genes: SLGD_01637 or SLGD_01430 or MetaCyc_GHG4_1634_MONOMER or MetaCyc_GHG4_1427_MONOMER

2. UMP:diphosphate phospho-alpha-D-ribosyltransferase, EC 2.4.2.9
   uracil + 5-phosphoribosyl diphosphate <-> diphosphate(3-) + UMP(2-)  (intracellular)
   Genes: SLGD_00912 or SLGD_01706 or MetaCyc_GHG4_1703_MONOMER

3. Orotidine-5'-phosphate:diphosphate phospho-alpha-D-ribosyl-transferase, EC 2.4.2.10
   orotate + 5-phosphoribosyl diphosphate <-> diphosphate(3-) + orotidine 5'-phosphate(3-)  (intracellular)
   Genes: SLGD_01699 or MetaCyc_GHG4_1696_MONOMER

4. orotidine-5'-phosphate carboxy-lyase (UMP-forming), EC 4.1.1.23
   H(+) + orotidine 5'-phosphate(3-) <-> CO(2) + UMP(2-)  (intracellular)
   Genes: SLGD_01700 or MetaCyc_GHG4_1697_MONOMER

5. ATP:uridine 5'-phosphotransferase, EC 2.7.1.48
   H(+) + ADP + UMP(2-) <-> uridine + ATP  (intracellular)
   Genes: SLGD_01308 or MetaCyc_GHG4_1305_MONOMER

6. UTP:uridine 5'-phosphotransferase, EC 2.7.1.48
   2 H(+) + UDP + UMP(2-) <-> UTP (3-) + uridine  (intracellular)
   Genes: SLGD_01308

7. GTP:uridine 5'-phosphotransferase, EC 2.7.1.48
   H(+) + uridine + GTP <-> H(+) + GDP(2-) + UMP(2-)  (intracellular)
   Genes: SLGD_01308 or MetaCyc_GHG4_1305_MONOMER

8. GTP:cytidine 5'-phosphotransferase, EC 2.7.1.-, 2.7.1.48
   H(+) + cytidine + GTP <-> H(+) + GDP(2-) + CMP  (intracellular)
   Genes: SLGD_01308

9. ITP:uridine 5'-phosphotransferase, EC 2.7.1.48
   2 H(+) + UMP(2-) + IDP <-> uridine + ITP(3-)  (intracellular)
   Genes: SLGD_01308

10. ITP:cytidine 5'-phosphotransferase, EC 2.7.1.48
   2 H(+) + CMP + IDP <-> cytidine + ITP(3-)  (intracellular)
   Genes: SLGD_01308

11. ATP:cytidine 5'-phosphotransferase, EC 2.7.1.-, 2.7.1.48, 2.7.1.76
   H(+) + CMP + ADP <-> ATP + cytidine  (intracellular)
   Genes: SLGD_01308

12. UTP:cytidine 5'-phosphotransferase, EC 2.7.1.48
   2 H(+) + UDP + CMP <-> UTP (3-) + cytidine  (intracellular)
   Genes: SLGD_01308

13. dATP:cytidine 5'-phosphotransferase, EC 2.7.1.48
   H(+) + CMP + dADP <-> dATP + cytidine  (intracellular)
   Genes: SLGD_01308

14. dGTP:cytidine 5'-phosphotransferase, EC 2.7.1.48
   2 H(+) + CMP + dGDP <-> cytidine + dGTP(3-)  (intracellular)
   Genes: SLGD_01308

15. dTTP:cytidine 5'-phosphotransferase, EC 2.7.1.48
   2 H(+) + dTDP + CMP <-> cytidine + dTTP(3-)  (intracellular)
   Genes: SLGD_01308

16. dCTP:cytidine 5'-phosphotransferase, EC 2.7.1.48
   2 H(+) + CMP + dCDP <-> cytidine + dCTP(3-)  (intracellular)
   Genes: SLGD_01308

17. dUTP:cytidine 5'-phosphotransferase, EC 2.7.1.48
   2 H(+) + CMP + dUDP <-> cytidine + dUTP(3-)  (intracellular)
   Genes: SLGD_01308

18. Cytidine aminohydrolase, EC 3.5.4.5
   H(+) + H2O + cytidine <-> NH4(+) + uridine  (intracellular)
   Genes: SLGD_01347 or MetaCyc_GHG4_1344_MONOMER

19. UTP:ammonia ligase (ADP-forming), EC 6.3.4.2
   2 H(+) + CTP(3-) + ADP + phosphate <-> UTP (3-) + NH4(+) + ATP  (intracellular)
   Genes: SLGD_00897

20. dCMP aminohydrolase, EC 3.5.4.12, 3.5.4.14
   H(+) + H2O + dCMP(2-) <-> NH4(+) + dUMP  (intracellular)
   Genes: SLGD_01326 or MetaCyc_GHG4_1323_MONOMER

21. ATP:dUMP phosphotransferase, EC 2.7.4.14, 2.7.4.22, 2.7.4.25, 2.7.4.4, 2.7.4.9, 2.7.4.-
   dUDP + ADP <-> dUMP + ATP  (intracellular)
   Genes: SLGD_02426

22. ATP:deoxyuridine 5'-phosphotransferase, EC 2.7.1.21, 2.7.1.76
   H(+) + dUMP + ADP <-> ATP + 2'-deoxyuridine  (intracellular)
   Genes: SLGD_00905 or MetaCyc_GHG4_904_MONOMER

23. Deoxycytidine aminohydrolase, EC 3.5.4.14, 3.5.4.5
   H(+) + H2O + 2'-deoxycytidine <-> NH4(+) + 2'-deoxyuridine  (intracellular)
   Genes: SLGD_01347

24. deoxyuridine:orthophosphate 2-deoxy-D-ribosyltransferase, EC 2.4.2.1, 2.4.2.2, 2.4.2.23, 2.4.2.4
   2'-deoxyuridine + phosphate <-> uracil + 2-deoxy-alpha-D-ribose 1-phosphate(2-)  (intracellular)
   Genes: SLGD_00877 or MetaCyc_GHG4_878_MONOMER

25. thymidine:phosphate deoxy-alpha-D-ribosyltransferase, EC 2.4.2.2, 2.4.2.4
   thymidine + phosphate <-> thymine + 2-deoxy-alpha-D-ribose 1-phosphate(2-)  (intracellular)
   Genes: MetaCyc_GHG4_878_MONOMER

26. uracil hydro-lyase (adding D-ribose 5-phosphate;pseudouridine-5'-phosphate-forming), EC 3.2.-.-, 4.2.1.70
   H2O + pseudouridine 5'-phosphate(2-) <-> uracil + D-ribose 5-phosphate  (intracellular)
   Genes: SLGD_00273 or MetaCyc_GHG4_803_MONOMER or MetaCyc_GHG4_1174_MONOMER or MetaCyc_GHG4_1620_MONOMER or MetaCyc_GHG4_1704_MONOMER

27. Uridine:phosphate alpha-D-ribosyltransferase, EC 2.4.2.2, 2.4.2.3
   uridine + phosphate <-> uracil + alpha-D-ribose 1-phosphate(2-)  (intracellular)
   Genes: MetaCyc_GHG4_878_MONOMER

28. Cytidine:orthophosphate alpha-D-ribosyltransferase, EC 2.4.2.2
   cytidine + phosphate <-> alpha-D-ribose 1-phosphate(2-) + cytosine  (intracellular)
   Genes: SLGD_00879

29. Cytidine ribohydrolase, EC 3.2.2.1, 3.2.2.3, 3.2.2.8
   H2O + cytidine <-> beta-D-ribose + cytosine  (intracellular)
   Genes: SLGD_00879

30. Cytosine aminohydrolase, EC 3.5.4.1
   H(+) + H2O + cytosine <-> NH4(+) + uracil  (intracellular)

31. dCTP aminohydrolase, EC 3.5.4.13, 3.5.4.14
   H(+) + H2O + dCTP(3-) <-> NH4(+) + dUTP(3-)  (intracellular)

32. dUTP:uridine 5'-phosphotransferase, EC 2.7.1.48
   2 H(+) + dUDP + UMP(2-) <-> uridine + dUTP(3-)  (intracellular)
   Genes: SLGD_01308

33. 2'-Deoxyuridine 5'-triphosphate:oxydized-thioredoxin 2'-oxidoreductase, EC 1.17.4.2
   thioredoxin disulfide + H2O + dUTP(3-) <-> UTP (3-) + thioredoxin  (intracellular)
   Genes: SLGD_00365

34. 2'-Deoxyuridine 5'-diphosphate:oxidized-thioredoxin 2'-oxidoreductase, EC 1.17.4.1
   thioredoxin + UDP <-> thioredoxin disulfide + H2O + dUDP  (intracellular)
   Genes: SLGD_02100 or SLGD_02101 or MetaCyc_GHG4_2099_MONOMER or MetaCyc_GHG4_2100_MONOMER

35. ATP:dUDP phosphotransferase, EC 2.7.4.6
   H(+) + ATP + dUDP <-> dUTP(3-) + ADP  (intracellular)
   Genes: SLGD_01438 or MetaCyc_GHG4_1435_MONOMER

36. dUTP nucleotidohydrolase, EC 3.6.1.19, 3.6.1.23
   H2O + dUTP(3-) <-> H(+) + diphosphate(3-) + dUMP  (intracellular)
   Genes: SLGD_01731 or MetaCyc_GHG4_2263_MONOMER

37. 5,10-Methylenetetrahydrofolate:dUMP C-methyltransferase, EC 2.1.1.45
   (6R)-5,10-methylenetetrahydrofolate + dUMP <-> dTMP + dihydrofolate(2-)  (intracellular)
   Genes: SLGD_01520 or MetaCyc_GHG4_1517_MONOMER

38. ATP:dTMP phosphotransferase, EC 2.7.4.12, 2.7.4.9
   dTDP + ADP <-> dTMP + ATP  (intracellular)
   Genes: SLGD_02426 or MetaCyc_GHG4_2423_MONOMER

39. ATP:thymidine 5'-phosphotransferase, EC 2.7.1.21
   H(+) + dTMP + ADP <-> ATP + thymidine  (intracellular)
   Genes: SLGD_00905 or MetaCyc_GHG4_904_MONOMER

40. UTP:RNA uridylyltransferase, EC 2.7.7.48, 2.7.7.52, 2.7.7.6
   diphosphate(3-) + A 3'-phosphopolynucleotide <-> UTP (3-) + A 3'-phosphopolynucleotide  (intracellular)
   Genes: SLGD_00798 or SLGD_00896 or SLGD_01694 or SLGD_02346 or SLGD_02347

41. polyribonucleotide:phosphate uridylyltransferase, EC 2.7.7.8
   UDP + A 3'-phosphopolynucleotide <-> A 3'-phosphopolynucleotide + phosphate  (intracellular)
   Genes: SLGD_01620

42. CTP:RNA cytidylyltransferase (DNA-directed), EC 2.7.7.48, 2.7.7.6
   A 3'-phosphopolynucleotide + CTP(3-) <-> diphosphate(3-) + A 3'-phosphopolynucleotide  (intracellular)
   Genes: SLGD_00798 or SLGD_00896 or SLGD_01694 or SLGD_02346 or SLGD_02347

43. polyribonucleotide:phosphate cytidylyltransferase, EC 2.7.7.8
   CDP + A 3'-phosphopolynucleotide <-> A 3'-phosphopolynucleotide + phosphate  (intracellular)
   Genes: SLGD_01620

44. Deoxycytidine triphosphate:DNA deoxynucleotidyltransferase (DNA-directed), EC 2.7.7.7
   diphosphate(3-) + DNA <-> dCTP(3-) + DNA  (intracellular)
   Genes: SLGD_01034 or SLGD_01227 or SLGD_01238 or SLGD_01328 or SLGD_01630 or SLGD_02424 or SLGD_02437 or SLGD_02547

45. dCTP:uridine 5'-phosphotransferase, EC 2.7.1.48
   2 H(+) + dCDP + UMP(2-) <-> uridine + dCTP(3-)  (intracellular)
   Genes: SLGD_01308

46. 2'-Deoxyuridine 5'-triphosphate:oxydized-thioredoxin 2'-oxidoreductase, EC 1.17.4.2
   thioredoxin + CTP(3-) <-> thioredoxin disulfide + H2O + dCTP(3-)  (intracellular)
   Genes: SLGD_00365

47. ATP:dCDP phosphotransferase, EC 2.7.4.6
   H(+) + ATP + dCDP <-> dCTP(3-) + ADP  (intracellular)
   Genes: SLGD_01438 or MetaCyc_GHG4_1435_MONOMER

48. NADPH:oxidized-thioredoxin oxidoreductase, EC 1.6.4.5, 1.8.1.9
   H(+) + thioredoxin disulfide + NADPH <-> thioredoxin + NADP(+)  (intracellular)
   Genes: SLGD_00660 or SLGD_02063 or MetaCyc_GHG4_660_MONOMER or MetaCyc_GHG4_1424_MONOMER or MetaCyc_GHG4_2062_MONOMER

49. 2'-Deoxycytidine diphosphate:oxidized-thioredoxin 2'-oxidoreductase, EC 1.17.4.1
   thioredoxin + CDP <-> thioredoxin disulfide + H2O + dCDP  (intracellular)
   Genes: SLGD_02100 or SLGD_02101

50. ATP:dCMP phosphotransferase, EC 2.7.4.14, 2.7.4.25, 2.7.4.-
   dCDP + ADP <-> dCMP(2-) + ATP  (intracellular)
   Genes: SLGD_01430 or MetaCyc_GHG4_1427_MONOMER

51. ATP:deoxycitidine 5'-phosphotransferase, EC 2.7.1.145, 2.7.1.21, 2.7.1.74, 2.7.1.76
   H(+) + dCMP(2-) + ADP <-> ATP + 2'-deoxycytidine  (intracellular)
   Genes: SLGD_02327

52. dCDP nucleotidohydrolase, EC 3.6.1.12, 3.6.1.15, 3.6.1.19, 3.6.1.6, 3.6.1.9
   H2O + dCDP <-> H(+) + dCMP(2-) + phosphate  (intracellular)
   Genes: SLGD_01430

53. dATP:uridine 5'-phosphotransferase, EC 2.7.1.48
   H(+) + dADP + UMP(2-) <-> dATP + uridine  (intracellular)
   Genes: SLGD_01308

54. dGTP:uridine 5'-phosphotransferase, EC 2.7.1.48
   2 H(+) + dGDP + UMP(2-) <-> uridine + dGTP(3-)  (intracellular)
   Genes: SLGD_01308

55. dTTP:uridine 5'-phosphotransferase, EC 2.7.1.48
   2 H(+) + dTDP + UMP(2-) <-> uridine + dTTP(3-)  (intracellular)
   Genes: SLGD_01308

56. deoxythymidine triphosphate:DNA deoxynucleotidyltransferase (DNA-directed), EC 2.7.7.7
   diphosphate(3-) + DNA <-> dTTP(3-) + DNA  (intracellular)
   Genes: SLGD_01034 or SLGD_01227 or SLGD_01238 or SLGD_01328 or SLGD_01630 or SLGD_02424 or SLGD_02437 or SLGD_02547

57. ATP:dTDP phosphotransferase, EC 2.7.4.6
   H(+) + dTDP + ATP <-> dTTP(3-) + ADP  (intracellular)
   Genes: SLGD_01438 or MetaCyc_GHG4_1435_MONOMER

58. Uridine triphosphate pyrophosphohydrolase, EC 3.1.3.31, 3.1.4.1, 3.6.1.19, 3.6.1.23, 3.6.1.8, 3.6.1.9
   H(+) + diphosphate(3-) + UMP(2-) <-> UTP (3-) + H2O  (intracellular)
   Genes: SLGD_01731

59. ATP:UDP phosphotransferase, EC 2.7.4.6
   H(+) + UDP + ATP <-> UTP (3-) + ADP  (intracellular)
   Genes: SLGD_01438

60. UTP:L-glutamine amido-ligase (ADP-forming), EC 6.3.4.2
   2 H(+) + CTP(3-) + ADP + L-glutamate + phosphate <-> UTP (3-) + H2O + ATP + L-glutamine zwitterion  (intracellular)
   Genes: SLGD_00897 or MetaCyc_GHG4_896_MONOMER

61. hydrogen-carbonate:L-glutamine amido-ligase (ADP-forming, carbamate-phosphorylating), EC 6.3.5.5
   H2O + 2 ATP + L-glutamine zwitterion + bicarbonate <-> 2 H(+) + carbamoyl phosphate(2-) + 2 ADP + L-glutamate + phosphate  (intracellular)
   Genes: SLGD_01701 or SLGD_01702 or MetaCyc_GHG4_1698_MONOMER or MetaCyc_GHG4_1699_MONOMER

62. carbamoyl-phosphate:L-aspartate carbamoyltransferase, EC 2.1.3.2
   H(+) + N-carbamoyl-L-aspartate(2-) + phosphate <-> carbamoyl phosphate(2-) + L-aspartate(1-)  (intracellular)
   Genes: SLGD_01704 or MetaCyc_GHG4_1701_MONOMER

63. UTP phosphohydrolase, EC 3.1.3.31, 3.1.3.8, 3.6.1.15, 3.6.1.28, 3.6.1.3, 3.6.1.39, 3.6.1.5, 3.6.1.6, 3.6.1.9, 3.6.3.44, 3.6.4.1, 3.6.4.12, 3.6.4.13, 3.6.4.2, 3.6.4.8, 3.6.4.9
   H(+) + H(+) + UDP + phosphate <-> UTP (3-) + H2O  (intracellular)
   Genes: MetaCyc_GHG4_1728_MONOMER

64. UDP phosphohydrolase, EC 3.1.3.31, 3.6.1.15, 3.6.1.22, 3.6.1.42, 3.6.1.5, 3.6.1.6, 3.6.1.9, 3.6.4.9
   UDP + H2O <-> H(+) + UMP(2-) + phosphate  (intracellular)

65. (S)-dihydroorotate:fumarate oxidoreductase, EC 1.3.98.1
   orotate + succinate(2-) <-> (S)-dihydroorotate + fumarate(2-)  (intracellular)
   Genes: SLGD_00405 or MetaCyc_GHG4_405_MONOMER

66. (S)-dihydroorotate amidohydrolase, EC 3.5.2.3
   H2O + (S)-dihydroorotate <-> H(+) + N-carbamoyl-L-aspartate(2-)  (intracellular)
   Genes: SLGD_01703 or MetaCyc_GHG4_1700_MONOMER

67. (S)-dihydroorotate:quinone oxidoreductase, EC 1.3.5.2
   orotate + a quinol <-> a quinone + (S)-dihydroorotate  (intracellular)
   Genes: SLGD_00405

68. (S)-dihydroorotate:NAD+ oxidoreductase, EC 1.3.1.14, 1.3.3.2, 1.3.99.11
   H(+) + NADH(2-) + orotate <-> (S)-dihydroorotate + NAD(+)  (intracellular)
   Genes: SLGD_00405

69. ATP:pseudouridine 5'-phosphotransferase, EC 2.7.1.83
   H(+) + pseudouridine 5'-phosphate(2-) + ADP <-> ATP + pseudouridine  (intracellular)

70. ATP:CDP phosphotransferase, EC 2.7.4.3, 2.7.4.6
   H(+) + CDP + ATP <-> CTP(3-) + ADP  (intracellular)
   Genes: SLGD_01438 or MetaCyc_GHG4_1435_MONOMER

71. CTP phosphohydrolase, EC 3.1.3.2, 3.1.3.8, 3.1.4.16, 3.1.4.37, 3.6.1.15, 3.6.1.28, 3.6.1.3, 3.6.1.5, 3.6.1.6, 3.6.1.9, 3.6.3.44, 3.6.4.1, 3.6.4.12, 3.6.4.13, 3.6.4.2, 3.6.4.8, 3.6.4.9
   H2O + CTP(3-) <-> H(+) + CDP + phosphate  (intracellular)
   Genes: MetaCyc_GHG4_1728_MONOMER

72. ATP:CMP phosphotransferase, EC 2.7.4.14, 2.7.4.25, 2.7.4.3
   CDP + ADP <-> ATP + CMP  (intracellular)
   Genes: SLGD_01430 or MetaCyc_GHG4_1427_MONOMER

73. CDP phosphohydrolase, EC 3.1.3.2, 3.1.3.31, 3.1.4.16, 3.1.4.37, 3.6.1.15, 3.6.1.5, 3.6.1.6, 3.6.1.9, 3.6.4.9
   H2O + CDP <-> H(+) + CMP + phosphate  (intracellular)

Genes: SLGD_02100, SLGD_02101, MetaCyc_GHG4_2099_MONOMER, MetaCyc_GHG4_2100_MONOMER, SLGD_01637, SLGD_01430, MetaCyc_GHG4_1634_MONOMER, MetaCyc_GHG4_1427_MONOMER, SLGD_01701, SLGD_01702, MetaCyc_GHG4_1698_MONOMER, MetaCyc_GHG4_1699_MONOMER, SLGD_01704, MetaCyc_GHG4_1701_MONOMER, SLGD_01703, MetaCyc_GHG4_1700_MONOMER, SLGD_00405, MetaCyc_GHG4_405_MONOMER, SLGD_01699, MetaCyc_GHG4_1696_MONOMER, SLGD_01620, SLGD_00798, SLGD_00896, SLGD_01694, SLGD_02346, SLGD_02347, SLGD_01438, SLGD_00897, MetaCyc_GHG4_896_MONOMER, SLGD_00912, SLGD_01706, MetaCyc_GHG4_1703_MONOMER, SLGD_01308, MetaCyc_GHG4_1305_MONOMER, MetaCyc_GHG4_1435_MONOMER, SLGD_01347, MetaCyc_GHG4_1344_MONOMER, SLGD_00879, SLGD_00660, SLGD_02063, MetaCyc_GHG4_660_MONOMER, MetaCyc_GHG4_1424_MONOMER, MetaCyc_GHG4_2062_MONOMER, SLGD_00365, SLGD_01034, SLGD_01227, SLGD_01238, SLGD_01328, SLGD_01630, SLGD_02424, SLGD_02437, SLGD_02547, SLGD_02327, SLGD_01326, MetaCyc_GHG4_1323_MONOMER, SLGD_02426, SLGD_00905, MetaCyc_GHG4_904_MONOMER, SLGD_00877, MetaCyc_GHG4_878_MONOMER, SLGD_01520, MetaCyc_GHG4_1517_MONOMER, MetaCyc_GHG4_2423_MONOMER, SLGD_01700, MetaCyc_GHG4_1697_MONOMER, SLGD_01731, MetaCyc_GHG4_2263_MONOMER, SLGD_00273, MetaCyc_GHG4_803_MONOMER, MetaCyc_GHG4_1174_MONOMER, MetaCyc_GHG4_1620_MONOMER, MetaCyc_GHG4_1704_MONOMER, MetaCyc_GHG4_1728_MONOMER

Subsystem: Pyrimidine metabolism